Pathway: Biosynthesis of cofactors - Cobetia marina (part 2 of 2)
KEGG pathway cmai01240
Organism: Cobetia marina (Prokaryotes > Bacteria > other Gammaproteobacteria > Cobetia)
Projected from a reference pathway through KEGG orthologs, so not all of it need apply to this organism.

Lipoic acid biosynthesis, plants and bacteria, octanoyl-ACP => dihydrolipoyl-E2/H (module M00881, complete in this genome):
2. [Lipoyl-carrier protein E2]-N6-octanoyl-L-lysine => Enzyme N6-(dihydrolipoyl)lysine. [Lipoyl-carrier protein E2]-N6-octanoyl-L-lysine + [Fe-S] cluster scaffold protein carrying a [4Fe-4S]2+ cluster + 2 S-Adenosyl-L-methionine + 2 Reduced [2Fe-2S] ferredoxin + 8 H+ <=> Enzyme N6-(dihydrolipoyl)lysine + [Fe-S] cluster scaffold protein + 2 Hydrogen sulfide + 4 Fe2+ + 2 L-Methionine + 2 5'-Deoxyadenosine + 2 Oxidized [2Fe-2S] ferredoxin (R12423, EC 2.8.1.8). Catalysed by lipoyl synthase: BFX80_12975.
3. From the substrate of step 1: Octanoyl-[acp] => [Glycine cleavage system H]-N6-octanoyl-L-lysine. Octanoyl-[acp] + Glycine cleavage system H <=> [Glycine cleavage system H]-N6-octanoyl-L-lysine + Acyl-carrier protein (R12428, EC 2.3.1.181). Catalysed by lipoyl(octanoyl) transferase: BFX80_12980.
4. [Glycine cleavage system H]-N6-octanoyl-L-lysine => Dihydrolipoylprotein. [Glycine cleavage system H]-N6-octanoyl-L-lysine + [Fe-S] cluster scaffold protein carrying a [4Fe-4S]2+ cluster + 2 S-Adenosyl-L-methionine + 2 Reduced [2Fe-2S] ferredoxin + 8 H+ <=> Dihydrolipoylprotein + [Fe-S] cluster scaffold protein + 2 Hydrogen sulfide + 4 Fe2+ + 2 L-Methionine + 2 5'-Deoxyadenosine + 2 Oxidized [2Fe-2S] ferredoxin (R12424, EC 2.8.1.8). Catalysed by lipoyl synthase: BFX80_12975.

Glutathione biosynthesis, glutamate => glutathione (module M00118, complete in this genome):
1. L-Glutamate => gamma-L-Glutamyl-L-cysteine. ATP + L-Glutamate + L-Cysteine <=> ADP + Orthophosphate + gamma-L-Glutamyl-L-cysteine (R00894, EC 6.3.2.2). Catalysed by glutamate---cysteine ligase: BFX80_03895.
2. gamma-L-Glutamyl-L-cysteine => Glutathione. ATP + gamma-L-Glutamyl-L-cysteine + Glycine <=> ADP + Orthophosphate + Glutathione (R00497, EC 6.3.2.3). Catalysed by glutathione synthase: BFX80_16990.

De novo pyrimidine biosynthesis, glutamine (+ PRPP) => UMP (module M00051, partly present):
1. L-Glutamine => Carbamoyl phosphate. 2 ATP + L-Glutamine + HCO3- + H2O <=> 2 ADP + Orthophosphate + L-Glutamate + Carbamoyl phosphate (R00575, EC 6.3.5.5). Catalysed by carbamoyl-phosphate synthase large subunit: BFX80_16505; carbamoyl-phosphate synthase small subunit: BFX80_16510.
2. Carbamoyl phosphate => N-Carbamoyl-L-aspartate. Carbamoyl phosphate + L-Aspartate <=> Orthophosphate + N-Carbamoyl-L-aspartate (R01397, EC 2.1.3.2). Catalysed by aspartate carbamoyltransferase catalytic subunit: BFX80_16965.
3. N-Carbamoyl-L-aspartate => (S)-Dihydroorotate. (S)-Dihydroorotate + H2O <=> N-Carbamoyl-L-aspartate (R01993, EC 3.5.2.3). Catalysed by dihydroorotase: BFX80_08970, BFX80_16960.
4. (S)-Dihydroorotate => Orotate. (S)-Dihydroorotate + Quinone <=> Orotate + Hydroquinone (R01868, EC 1.3.5.2). Catalysed by dihydroorotate dehydrogenase: BFX80_03220.
5. Orotate + 5-Phospho-alpha-D-ribose 1-diphosphate => Orotidine 5'-phosphate. Orotidine 5'-phosphate + Diphosphate <=> Orotate + 5-Phospho-alpha-D-ribose 1-diphosphate (R01870, EC 2.4.2.10). Catalysed by orotate phosphoribosyltransferase: BFX80_00265.
6. Orotidine 5'-phosphate => UMP. Orotidine 5'-phosphate <=> UMP + CO2 (R00965, EC 4.1.1.23). Catalysed by orotidine-5'-phosphate decarboxylase: BFX80_13285.

Pyridoxal phosphate biosynthesis, erythrose-4P => pyridoxal-P (module M00124, partly present):
1. D-Erythrose 4-phosphate <=> 4-Phospho-D-erythronate. Reaction R01825. No gene is listed for this step.
2. 4-Phospho-D-erythronate <=> 2-Oxo-3-hydroxy-4-phosphobutanoate. 4-Phospho-D-erythronate + NAD+ <=> 2-Oxo-3-hydroxy-4-phosphobutanoate + NADH + H+ (R04210, EC 1.1.1.290). Catalysed by erythronate-4-phosphate dehydrogenase: BFX80_03245.
3. 2-Oxo-3-hydroxy-4-phosphobutanoate <=> O-Phospho-4-hydroxy-L-threonine. O-Phospho-4-hydroxy-L-threonine + 2-Oxoglutarate <=> 2-Oxo-3-hydroxy-4-phosphobutanoate + L-Glutamate (R05085, EC 2.6.1.52). Catalysed by phosphoserine aminotransferase: BFX80_03825.
4. O-Phospho-4-hydroxy-L-threonine => 2-Amino-3-oxo-4-phosphonooxybutyrate. O-Phospho-4-hydroxy-L-threonine + NAD+ <=> 2-Amino-3-oxo-4-phosphonooxybutyrate + NADH + H+ (R05681, EC 1.1.1.262). Catalysed by 4-hydroxythreonine-4-phosphate dehydrogenase: BFX80_02160, BFX80_06505.
5. 2-Amino-3-oxo-4-phosphonooxybutyrate => 3-Amino-2-oxopropyl phosphate. 2-Amino-3-oxo-4-phosphonooxybutyrate <=> 3-Amino-2-oxopropyl phosphate + CO2 (R07406, EC 1.1.1.262). Catalysed by 4-hydroxythreonine-4-phosphate dehydrogenase: BFX80_02160, BFX80_06505.
6. 3-Amino-2-oxopropyl phosphate => Pyridoxine phosphate. 3-Amino-2-oxopropyl phosphate + 1-Deoxy-D-xylulose 5-phosphate <=> Pyridoxine phosphate + Orthophosphate + 2 H2O (R05838, EC 2.6.99.2). Catalysed by pyridoxine 5-phosphate synthase: BFX80_12505.
7. Pyridoxine phosphate => Pyridoxal phosphate. Pyridoxine phosphate + Oxygen <=> Hydrogen peroxide + Pyridoxal phosphate (R00278, EC 1.4.3.5). Catalysed by pyridoxamine 5'-phosphate oxidase: BFX80_09365.

Thiamine biosynthesis, prokaryotes, AIR (+ DXP/glycine) => TMP/TPP (module M00895, partly present):
1. Sulfur-carrier protein => Adenylyl-[sulfur-carrier protein]. Reaction R07459. No gene is listed for this step.
2. Adenylyl-[sulfur-carrier protein] => Thiocarboxy-[sulfur-carrier protein]. Reaction R07461. No gene is listed for this step.
3. New starting compound: Glycine => Iminoglycine. Glycine + Oxygen <=> Iminoglycine + Hydrogen peroxide (R07463, EC 1.4.3.19). Catalysed by glycine oxidase: BFX80_00990, BFX80_04565.
4. 1-Deoxy-D-xylulose 5-phosphate + Iminoglycine + Thiocarboxy-[sulfur-carrier protein] => 2-[(2R,5Z)-2-Carboxy-4-methylthiazol-5(2H)-ylidene]ethyl phosphate. 1-Deoxy-D-xylulose 5-phosphate + Iminoglycine + Thiocarboxy-[sulfur-carrier protein] <=> 2-[(2R,5Z)-2-Carboxy-4-methylthiazol-5(2H)-ylidene]ethyl phosphate + Sulfur-carrier protein + 2 H2O (R10247, EC 2.8.1.10). Catalysed by thiazole synthase: BFX80_16785.
5. 2-[(2R,5Z)-2-Carboxy-4-methylthiazol-5(2H)-ylidene]ethyl phosphate => 2-(2-Carboxy-4-methylthiazol-5-yl)ethyl phosphate. Reaction R09977. No gene is listed for this step.
6. New starting compound: Aminoimidazole ribotide => 4-Amino-2-methyl-5-(phosphooxymethyl)pyrimidine. Aminoimidazole ribotide + S-Adenosyl-L-methionine <=> 4-Amino-2-methyl-5-(phosphooxymethyl)pyrimidine + 5'-Deoxyadenosine + L-Methionine + Formate + CO (R03472, EC 4.1.99.17). Catalysed by phosphomethylpyrimidine synthase: BFX80_04070.
7. 4-Amino-2-methyl-5-(phosphooxymethyl)pyrimidine => 4-Amino-5-hydroxymethyl-2-methylpyrimidine diphosphate. ATP + 4-Amino-2-methyl-5-(phosphooxymethyl)pyrimidine <=> ADP + 4-Amino-5-hydroxymethyl-2-methylpyrimidine diphosphate (R04509, EC 2.7.4.7). Catalysed by hydroxymethylpyrimidine/phosphomethylpyrimidine kinase: BFX80_16725, BFX80_17285.
8. 4-Amino-5-hydroxymethyl-2-methylpyrimidine diphosphate + 2-(2-Carboxy-4-methylthiazol-5-yl)ethyl phosphate => Thiamin monophosphate. 4-Amino-5-hydroxymethyl-2-methylpyrimidine diphosphate + 2-(2-Carboxy-4-methylthiazol-5-yl)ethyl phosphate <=> Thiamin monophosphate + Diphosphate + CO2 (R10712, EC 2.5.1.3). Catalysed by thiamine-phosphate pyrophosphorylase: BFX80_06155.
9. Thiamin monophosphate => Thiamin diphosphate. ATP + Thiamin monophosphate <=> ADP + Thiamin diphosphate (R00617, EC 2.7.4.16). Catalysed by thiamine-monophosphate kinase: BFX80_04335.

Biotin biosynthesis, pimeloyl-ACP/CoA => biotin (module M00123, partly present):
1. Pimeloyl-[acyl-carrier protein] => 8-Amino-7-oxononanoate. Pimeloyl-[acyl-carrier protein] + L-Alanine <=> 8-Amino-7-oxononanoate + Acyl-carrier protein + CO2 (R10124, EC 2.3.1.47). Catalysed by 8-amino-7-oxononanoate synthase: BFX80_06630, BFX80_13180.
2. New starting compound: Pimeloyl-CoA => 8-Amino-7-oxononanoate. Pimeloyl-CoA + L-Alanine <=> 8-Amino-7-oxononanoate + CoA + CO2 (R03210, EC 2.3.1.47). Catalysed by 8-amino-7-oxononanoate synthase: BFX80_06630, BFX80_13180.
3. 8-Amino-7-oxononanoate => 7,8-Diaminononanoate. S-Adenosyl-L-methionine + 8-Amino-7-oxononanoate <=> S-Adenosyl-4-methylthio-2-oxobutanoate + 7,8-Diaminononanoate (R03231, EC 2.6.1.62). Catalysed by adenosylmethionine---8-amino-7-oxononanoate aminotransferase: BFX80_11995.
4. 7,8-Diaminononanoate => Dethiobiotin. ATP + 7,8-Diaminononanoate + CO2 <=> ADP + Orthophosphate + Dethiobiotin (R03182, EC 6.3.3.3). Catalysed by dethiobiotin synthetase: BFX80_13195.
5. Dethiobiotin => Biotin. Reaction R01078. No gene is listed for this step.

Molybdenum cofactor biosynthesis, GTP => molybdenum cofactor (module M00880, partly present):
1. GTP => (8S)-3',8-Cyclo-7,8-dihydroguanosine 5'-triphosphate. GTP + S-Adenosyl-L-methionine + Reduced acceptor <=> (8S)-3',8-Cyclo-7,8-dihydroguanosine 5'-triphosphate + 5'-Deoxyadenosine + L-Methionine + Acceptor (R09394, EC 4.1.99.22). Catalysed by GTP 3',8-cyclase: BFX80_05400.
2. (8S)-3',8-Cyclo-7,8-dihydroguanosine 5'-triphosphate => Precursor Z. (8S)-3',8-Cyclo-7,8-dihydroguanosine 5'-triphosphate + H2O <=> Precursor Z + Diphosphate (R11372, EC 4.6.1.17). Catalysed by cyclic pyranopterin monophosphate synthase: BFX80_05390.
3. Precursor Z => Molybdopterin. Reaction R09395. No gene is listed for this step.
4. Molybdopterin => Adenylated molybdopterin. ATP + Molybdopterin <=> Diphosphate + Adenylated molybdopterin (R09726, EC 2.7.7.75). Catalysed by molybdopterin adenylyltransferase: BFX80_09465.
5. Adenylated molybdopterin => Molybdoenzyme molybdenum cofactor. Adenylated molybdopterin + Molybdate <=> Molybdoenzyme molybdenum cofactor + AMP + H2O (R09735, EC 2.10.1.1). Catalysed by molybdopterin molybdotransferase: BFX80_05385, BFX80_09470.

C1-unit interconversion, prokaryotes (module M00140, partly present):
1. Tetrahydrofolate => 5,10-Methylenetetrahydrofolate. 5,10-Methylenetetrahydrofolate + Glycine + H2O <=> Tetrahydrofolate + L-Serine (R00945, EC 2.1.2.1). Catalysed by glycine hydroxymethyltransferase: glyA (BFX80_04260), glyA (BFX80_14915).
2. 5,10-Methylenetetrahydrofolate <=> 5,10-Methenyltetrahydrofolate. 5,10-Methylenetetrahydrofolate + NADP+ <=> 5,10-Methenyltetrahydrofolate + NADPH (R01220, EC 1.5.1.5). Catalysed by methylenetetrahydrofolate dehydrogenase (NADP+) / methenyltetrahydrofolate cyclohydrolase: BFX80_04865, BFX80_10255.
3. 5,10-Methenyltetrahydrofolate <=> 10-Formyltetrahydrofolate. 5,10-Methenyltetrahydrofolate + H2O <=> 10-Formyltetrahydrofolate + H+ (R01655, EC 3.5.4.9). Catalysed by methylenetetrahydrofolate dehydrogenase (NADP+) / methenyltetrahydrofolate cyclohydrolase: BFX80_04865, BFX80_10255.
4. 10-Formyltetrahydrofolate => Tetrahydrofolate. Reaction R00943. No gene is listed for this step.

Further reactions:
- Uroporphyrinogen III => Precorrin 2. 2 S-Adenosyl-L-methionine + Uroporphyrinogen III <=> 2 S-Adenosyl-L-homocysteine + Precorrin 2 (R03194, EC 2.1.1.107). Catalysed by uroporphyrin-III C-methyltransferase: BFX80_13230; uroporphyrin-III C-methyltransferase: BFX80_16610.
- Sirohydrochlorin => Cobalt-sirohydrochlorin. Sirohydrochlorin + Cobalt ion <=> Cobalt-sirohydrochlorin + 2 H+ (R05807, EC 4.99.1.3). Catalysed by sirohydrochlorin cobaltochelatase: BFX80_00815.
- Hydrogenobyrinate a,c diamide => Cob(II)yrinate a,c diamide. Hydrogenobyrinate a,c diamide + Cobalt ion + ATP + H2O <=> Cob(II)yrinate a,c diamide + Orthophosphate + ADP + H+ (R05227, EC 6.6.1.2). Catalysed by cobaltochelatase CobT: BFX80_04555.
- Demethylmenaquinol => Menaquinol. Demethylmenaquinol + S-Adenosyl-L-methionine <=> Menaquinol + S-Adenosyl-L-homocysteine (R09736, EC 2.1.1.163). Catalysed by demethylmenaquinone methyltransferase / 2-methoxy-6-polyprenyl-1,4-benzoquinol methylase: BFX80_01800.
- Cob(II)yrinate a,c diamide => Adenosyl cobyrinate a,c diamide. 2 ATP + 2 Cob(II)yrinate a,c diamide + [Reduced NADPH---hemoprotein reductase] <=> 2 Triphosphate + 2 Adenosyl cobyrinate a,c diamide + [Oxidized NADPH---hemoprotein reductase] (R12184, EC 2.5.1.17). Catalysed by cob(I)alamin adenosyltransferase: BFX80_13270.
- Coproporphyrin III => Fe-coproporphyrin III. Fe-coproporphyrin III + 2 H+ <=> Coproporphyrin III + Fe2+ (R11329, EC 4.99.1.9). Catalysed by protoporphyrin/coproporphyrin ferrochelatase: BFX80_15535.
- D-Glucose 1-phosphate => UDP-glucose. UTP + D-Glucose 1-phosphate <=> Diphosphate + UDP-glucose (R00289, EC 2.7.7.9). Catalysed by UTP--glucose-1-phosphate uridylyltransferase: BFX80_09140.
- UDP-glucose => UDP-glucuronate. UDP-glucose + H2O + 2 NAD+ <=> UDP-glucuronate + 2 NADH + 2 H+ (R00286, EC 1.1.1.22). Catalysed by UDPglucose 6-dehydrogenase: BFX80_05100, BFX80_06020, BFX80_06590, BFX80_09135.
- 3-Aminopropanal => beta-Alanine. 3-Aminopropanal + NAD+ + H2O <=> beta-Alanine + NADH + H+ (R00904, EC 1.2.1.3). Catalysed by aldehyde dehydrogenase (NAD+): BFX80_06960, BFX80_09920, BFX80_10625.
- 8-Amino-7-(carboxyamino)nonanoate => Dethiobiotin. 8-Amino-7-(carboxyamino)nonanoate + ATP <=> Dethiobiotin + ADP + Orthophosphate (R12934, EC 6.3.3.3). Catalysed by dethiobiotin synthetase: BFX80_13195.
- Chorismate => 4-Amino-4-deoxychorismate. Chorismate + L-Glutamine <=> 4-Amino-4-deoxychorismate + L-Glutamate (R01716, EC 2.6.1.85). Catalysed by para-aminobenzoate synthetase component I: BFX80_14320.
- 4-Amino-4-deoxychorismate => 4-Aminobenzoate. 4-Amino-4-deoxychorismate <=> 4-Aminobenzoate + Pyruvate (R05553, EC 4.1.3.38). Catalysed by 4-amino-4-deoxychorismate lyase: BFX80_12675.
- Phylloquinone => Phylloquinol. Phylloquinone + NADH + H+ <=> Phylloquinol + NAD+ (R03816, EC 1.6.5.2). Catalysed by NAD(P)H dehydrogenase (quinone): BFX80_09345.
- Heme => Heme O. Heme + H2O + trans,trans-Farnesyl diphosphate <=> Heme O + Diphosphate (R07411, EC 2.5.1.141). Catalysed by heme o synthase: BFX80_14940.
- Heme O => Heme A. Heme O + H2O + 2 Acceptor <=> Heme A + 2 Reduced acceptor (R07412, EC 1.17.99.9). Catalysed by heme a synthase: BFX80_12335.
- GTP => 7,8-Dihydroneopterin 3'-triphosphate. GTP + H2O <=> 7,8-Dihydroneopterin 3'-triphosphate + Formate (R00424, EC 3.5.4.16). Catalysed by GTP cyclohydrolase IA: BFX80_13160; GTP cyclohydrolase IB: BFX80_06395.
- 4-Methyl-5-(2-phosphooxyethyl)thiazole + 4-Amino-5-hydroxymethyl-2-methylpyrimidine diphosphate => Thiamin monophosphate. 4-Amino-5-hydroxymethyl-2-methylpyrimidine diphosphate + 4-Methyl-5-(2-phosphooxyethyl)thiazole <=> Diphosphate + Thiamin monophosphate (R03223, EC 2.5.1.3). Catalysed by thiamine-phosphate pyrophosphorylase: BFX80_06155.
- Menaquinone => Menaquinol. Menaquinone + H+ + NADH <=> Menaquinol + NAD+ (R02964, EC 1.6.5.2). Catalysed by NAD(P)H dehydrogenase (quinone): BFX80_09345.
- NAD+ => NADP+. ATP + NAD+ <=> ADP + NADP+ (R00104, EC 2.7.1.23). Catalysed by NAD+ kinase: BFX80_11975.
- Dihydrofolate <=> Folate. Dihydrofolate + NAD+ <=> Folate + NADH + H+ (R02235, EC 1.5.1.3). Catalysed by dihydrofolate reductase: BFX80_03955.
- Folate => Tetrahydrofolate. Tetrahydrofolate + 2 NAD+ <=> Folate + 2 NADH + 2 H+ (R00937, EC 1.5.1.3). Catalysed by dihydrofolate reductase: BFX80_03955.
- Tetrahydrofolate <=> THF-L-glutamate. ATP + Tetrahydrofolate + L-Glutamate <=> ADP + Orthophosphate + THF-L-glutamate (R00942, EC 6.3.2.17). Catalysed by dihydrofolate synthase / folylpolyglutamate synthase: BFX80_12060.
- Folate => Tetrahydrofolate. Tetrahydrofolate + 2 NADP+ <=> Folate + 2 NADPH + 2 H+ (R00940, EC 1.5.1.3). Catalysed by dihydrofolate reductase: BFX80_03955.
- Dihydrofolate <=> Folate. Dihydrofolate + NADP+ <=> Folate + NADPH + H+ (R02236, EC 1.5.1.3). Catalysed by dihydrofolate reductase: BFX80_03955.
- UDP-glucuronate <=> UDP-D-galacturonate (R01385, EC 5.1.3.6). Catalysed by UDP-glucuronate 4-epimerase: BFX80_06585, BFX80_11145.
- Thiamine => 5-(2-Hydroxyethyl)-4-methylthiazole + 4-Amino-5-hydroxymethyl-2-methylpyrimidine. Thiamine + H2O <=> 4-Amino-5-hydroxymethyl-2-methylpyrimidine + 5-(2-Hydroxyethyl)-4-methylthiazole + H+ (R02133, EC 3.5.99.2). Catalysed by thiaminase (transcriptional activator TenA): BFX80_04075.
- 4-Amino-5-hydroxymethyl-2-methylpyrimidine => 4-Amino-2-methyl-5-(phosphooxymethyl)pyrimidine. ATP + 4-Amino-5-hydroxymethyl-2-methylpyrimidine <=> ADP + 4-Amino-2-methyl-5-(phosphooxymethyl)pyrimidine (R03471, EC 2.7.1.49). Catalysed by hydroxymethylpyrimidine/phosphomethylpyrimidine kinase: BFX80_16725, BFX80_17285.
- 5-(2-Hydroxyethyl)-4-methylthiazole => 4-Methyl-5-(2-phosphooxyethyl)thiazole. ATP + 5-(2-Hydroxyethyl)-4-methylthiazole <=> ADP + 4-Methyl-5-(2-phosphooxyethyl)thiazole (R04448, EC 2.7.1.50). Catalysed by hydroxyethylthiazole kinase: BFX80_06160.
- Enzyme N6-(dihydrolipoyl)lysine <=> Enzyme N6-(lipoyl)lysine. Enzyme N6-(dihydrolipoyl)lysine + NAD+ <=> Enzyme N6-(lipoyl)lysine + NADH + H+ (R07618, EC 1.8.1.4). Catalysed by dihydrolipoyl dehydrogenase: BFX80_11455, BFX80_14570.
- L-Methionine => S-Adenosyl-L-methionine. Orthophosphate + Diphosphate + S-Adenosyl-L-methionine <=> ATP + L-Methionine + H2O (R00177, EC 2.5.1.6). Catalysed by S-adenosylmethionine synthetase: BFX80_00385.
- Nicotinate => Nicotinate D-ribonucleotide. Nicotinate D-ribonucleotide + Diphosphate + ADP + Orthophosphate <=> Nicotinate + 5-Phospho-alpha-D-ribose 1-diphosphate + ATP + H2O + H+ (R01724, EC 6.3.4.21). Catalysed by nicotinate phosphoribosyltransferase: BFX80_04035.
- Cob(I)alamin => Cobamide coenzyme. ATP + Cob(I)alamin <=> Triphosphate + Cobamide coenzyme (R01492, EC 2.5.1.17). Catalysed by cob(I)alamin adenosyltransferase: BFX80_13270.
- 3-(4-Hydroxyphenyl)pyruvate => Homogentisate. 3-(4-Hydroxyphenyl)pyruvate + Oxygen <=> Homogentisate + CO2 (R02521, EC 1.13.11.27). Catalysed by 4-hydroxyphenylpyruvate dioxygenase: BFX80_05060.
- L-Cysteine => [Enzyme]-S-sulfanylcysteine. [Enzyme]-cysteine + L-Cysteine <=> [Enzyme]-S-sulfanylcysteine + L-Alanine (R07460, EC 2.8.1.7). Catalysed by cysteine desulfurase: BFX80_02755.
- 7,8-Dihydrobiopterin => Tetrahydrobiopterin. Tetrahydrobiopterin + NADP+ <=> 7,8-Dihydrobiopterin + NADPH + H+ (R11765, EC 1.5.1.3). Catalysed by dihydrofolate reductase: BFX80_03955.
- THF-polyglutamate <=> THF-polyglutamate. ATP + THF-polyglutamate(n) + L-Glutamate <=> ADP + Orthophosphate + THF-polyglutamate(n+1) (R04241, EC 6.3.2.17). Catalysed by dihydrofolate synthase / folylpolyglutamate synthase: BFX80_12060.

Modules complete in this genome:
- Riboflavin biosynthesis, plants and bacteria, GTP => riboflavin/FMN/FAD (M00125)
- Tetrahydrofolate biosynthesis, GTP => THF (M00126)
- Adenine ribonucleotide biosynthesis, IMP => ADP,ATP (M00049)
- Pyrimidine ribonucleotide biosynthesis, UMP => UDP/UTP,CDP/CTP (M00052)
- NAD biosynthesis, aspartate => quinolinate => NAD (M00115)
- Ubiquinone biosynthesis, prokaryotes, chorismate (+ polyprenyl-PP) => ubiquinol (M00117)
- Glutathione biosynthesis, glutamate => glutathione (M00118)
- Pantothenate biosynthesis, valine/L-aspartate => pantothenate (M00119)
- Coenzyme A biosynthesis, pantothenate => CoA (M00120)
- Heme biosynthesis, plants and bacteria, glutamate => heme (M00121)
- Pimeloyl-ACP biosynthesis, BioC-BioH pathway, malonyl-ACP => pimeloyl-ACP (M00572)
- Lipoic acid biosynthesis, plants and bacteria, octanoyl-ACP => dihydrolipoyl-E2/H (M00881)
